Citric Acid Cycle in an organism or community that the file does not name
Subsystem of iEco1344_EDL933 (laurashub/BMI206IndividualProject), a genome-scale metabolic model of an organism or community that the file does not name. It holds 14 reactions and 39 genes.

reaction | equation | compartment | EC | gene rule | PMID
fumarate reductase | 2-Demethylmenaquinol 8 + Fumarate => 2-Demethylmenaquinone 8 + Succinate | cytosol | 1.3.99.1 | Z5758 and Z5759 and Z5760 and Z5762 | -
succinyl-CoA synthetase (ADP-forming) | ATP + CoA + Succinate <=> ADP + Phosphate + Succinyl-CoA | cytosol | 6.2.1.5 | Z0882 and Z0883 | -
fumarase | Fumarate + H2O <=> L-Malate | cytosol | 4.2.1.2 | (Z2615) or (Z5724) or (Z2614) or (Z0887) | -
malate dehydrogenase | L-Malate + NAD+ <=> H+ + NADH + Oxaloacetate | cytosol | 1.1.1.37 | Z4595 | -
citrate synthase | Acetyl-CoA + H2O + Oxaloacetate => Citrate + CoA + H+ | cytosol | - | Z0873 | -
aconitase (half-reaction A, Citrate hydro-lyase) | Citrate <=> cis-Aconitate + H2O | cytosol | 4.2.1.3 | (Z2532) or (Z0128) | -
aconitase (half-reaction B, Isocitrate hydro-lyase) | cis-Aconitate + H2O <=> Isocitrate | cytosol | 4.2.1.3 | (Z0128) or (Z2532) | -
isocitrate dehydrogenase (NADP) | Isocitrate + NADP+ <=> 2-Oxoglutarate + CO2 + NADPH | cytosol | 1.1.1.42 | Z1865 | -
2-Oxogluterate dehydrogenase | 2-Oxoglutarate + CoA + NAD+ => CO2 + NADH + Succinyl-CoA | cytosol | - | Z0126 and Z0880 and Z0881 | -
Citrate lyase | Citrate => Acetate + Oxaloacetate | cytosol | 4.1.3.6 | Z0758 and Z0759 and Z0760 and Z0761 | -
Malate dehydrogenase (ubiquinone 8 as acceptor) | L-Malate + Ubiquinone-8 => Oxaloacetate + Ubiquinol-8 | cytosol | 1.1.99.16 | Z3468 | -
Malate dehydrogenase (menaquinone 8 as acceptor) | L-Malate + Menaquinone 8 => Menaquinol 8 + Oxaloacetate | cytosol | 1.1.99.16 | Z3468 | -
fumarate reductase | Fumarate + Menaquinol 8 => Menaquinone 8 + Succinate | cytosol | 1.3.99.1 | Z5758 and Z5759 and Z5760 and Z5762 | -
tellurite reduction | 3 H+ + 3 NADPH + tellurite => 3 H2O + 3 NADP+ + 2 O2 + tellurium | cytosol | - | (Z1164 and Z1171 and Z1172 and Z1173 and Z1174 and Z1175 and Z1176 and Z1177) or (Z1603 and Z1610 and Z1611 and Z1612 and Z1613 and Z1614 and Z1615 and Z1616) | -